SRR9222513.asm1 (Gibbons-Lab/2021_microbiome_course_data): Transport
Organism: an organism or community that the file does not name
148 reactions and 95 genes.
The model file names no subsystems; reactions are grouped by the subsystem or pathway that their identifiers have in BiGG, VMH, KEGG or MetaCyc, so a group may be only a fragment of its pathway.

- 2-Phosphoglycolate [extracellular space] + H+ [extracellular space] <-> 2-Phosphoglycolate [cytosol] + H+ [cytosol]. 2 Phosphoglycolate transport inout via proton symport, no gene assigned.
- 4-Hydroxy-benzyl alcohol [extracellular space] <-> 4-Hydroxy-benzyl alcohol [cytosol]. MNXR68734, no gene assigned.
- 6-Phospho-D-gluconate [extracellular space] + H+ [extracellular space] <-> 6-Phospho-D-gluconate [cytosol] + H+ [cytosol]. 6 Phospho D gluconate transport inout via proton symport, no gene assigned.
- Acetoacetate [extracellular space] <-> Acetoacetate [cytosol]. Acetoacetate transport (transport mechanism unknown - evidence from biolog data), no gene assigned.
- N-Acetyl-D-glucosamine [extracellular space] + Phosphoenolpyruvate [cytosol] -> N-Acetyl-D-glucosamine 6-phosphate [cytosol] + Pyruvate [cytosol]. N-Acetyl-D-glucosamine transport via PEP:Pyr PTS, encoded by k141_14_62.
- D-Galactose [extracellular space] + Phosphoenolpyruvate [cytosol] <-> D-Galactose 6-phosphate [cytosol] + Pyruvate [cytosol]. Galactose transport via PTS, encoded by k141_14_62.
- L-Alanine [extracellular space] + ATP [cytosol] + H2O [cytosol] -> ADP [cytosol] + L-Alanine [cytosol] + H+ [cytosol] + Phosphate [cytosol]. L-alanine transport via ABC system, encoded by k141_150_35 or k141_182_142 or k141_182_143 or k141_184_16 or (k141_125_97 and k141_182_146).
- Arbutin 6-phosphate [extracellular space] <-> Arbutin 6-phosphate [cytosol]. ARBT6Pt, no gene assigned.
- Arbutin [extracellular space] + Phosphoenolpyruvate [cytosol] -> Arbutin 6-phosphate [cytosol] + Pyruvate [cytosol]. Arbutin transport via PEPPyr PTS, encoded by k141_14_62.
- L-Arabinose [extracellular space] + H+ [extracellular space] -> L-Arabinose [cytosol] + H+ [cytosol]. L-arabinose transport via proton symport, encoded by k141_246_12.
- L-Ascorbate [extracellular space] + Phosphoenolpyruvate [cytosol] -> L-ascorbate-6-phosphate [cytosol] + Pyruvate [cytosol]. L-ascorbate transport via PEP:Pyr PTS, encoded by k141_14_62.
- L-Asparagine [extracellular space] + H+ [extracellular space] -> L-Asparagine [cytosol] + H+ [cytosol]. L asparagine reversible transport via proton symport, encoded by k141_104_12.
- L-Aspartate [extracellular space] + ATP [cytosol] + H2O [cytosol] -> ADP [cytosol] + L-Aspartate [cytosol] + H+ [cytosol] + Phosphate [cytosol]. L-aspartate transport via ABC system (EC 3.6.3.21), encoded by k141_125_92 or k141_150_35 or k141_182_142 or k141_182_143 or k141_184_16 or (k141_182_142 and k141_49_23).
- L-Aspartate [extracellular space] + H+ [extracellular space] -> L-Aspartate [cytosol] + H+ [cytosol]. L aspartate reversible transport via proton symport, encoded by k141_104_12 or k141_114_5 or k141_150_71 or k141_188_13.
- ATP [cytosol] + Biotin [extracellular space] + H2O [cytosol] -> ADP [cytosol] + Biotin [cytosol] + H+ [cytosol] + Phosphate [cytosol]. Biotin ABC transporter, encoded by k141_109_7 and k141_184_16.
- 2 Ferrocytochrome c C42H53FeN8O6S2 [cytosol] + Hydrogen peroxide [periplasm] -> 2 Ferricytochrome c C42H52FeN8O6S2 [cytosol] + 2 H2O [periplasm]. Cytochrome c peroxidase, encoded by k141_184_25.
- ATP [cytosol] + Cadmium [cytosol] + H2O [cytosol] -> ADP [cytosol] + Cadmium [extracellular space] + H+ [cytosol] + Phosphate [cytosol]. Cadmium transport out via ABC system (EC 3.6.3.3, 3.6.3.46), encoded by k141_132_9 or k141_154_41.
- Cellobiose [extracellular space] <-> Cellobiose [cytosol]. Cellobiose transport (transport mechanism unknown - evidence from biolog data), no gene assigned.
- ATP [cytosol] + Choline sulfate [extracellular space] + H2O [cytosol] -> ADP [cytosol] + Choline sulfate [cytosol] + H+ [cytosol] + Phosphate [cytosol]. Choline sulfate transport in via ABC system, encoded by k141_126_29 or k141_184_24.
- ATP [cytosol] + Co2+ [extracellular space] + H2O [cytosol] -> ADP [cytosol] + Co2+ [cytosol] + H+ [cytosol] + Phosphate [cytosol]. Cobalt transport via ABC system, encoded by k141_150_28 or k141_184_16 or (k141_125_73 and k141_150_23).
- ATP [cytosol] + L-Carnitine [extracellular space] + H2O [cytosol] -> ADP [cytosol] + L-Carnitine [cytosol] + H+ [cytosol] + Phosphate [cytosol]. L-carnitine transport via ABC system, encoded by k141_126_29 or k141_126_71 or k141_184_24.
- ATP [cytosol] + L-Cysteine [extracellular space] + H2O [cytosol] -> ADP [cytosol] + L-Cysteine [cytosol] + H+ [cytosol] + Phosphate [cytosol]. L-cysteine transport via ABC system (EC 3.6.3.21), encoded by k141_150_35 or k141_182_142 or k141_182_143 or k141_184_16 or (k141_150_34 and k141_150_35 and k141_182_141).
- D-Alanine [extracellular space] + H+ [extracellular space] -> D-Alanine [cytosol] + H+ [cytosol]. D-alanine transport via proton symport, encoded by k141_49_42 or k141_72_25.
- Diacetyl [cytosol] <-> Diacetyl [extracellular space]. Diacetyl diffusion, no gene assigned.
- Ala L asp L [extracellular space] + ATP [cytosol] + H2O [cytosol] -> ADP [cytosol] + Ala L asp L [cytosol] + H+ [cytosol] + Phosphate [cytosol]. Dipeptide transport via ABC system  ala asp, encoded by k141_149_38 and k141_237_6.
- ATP [cytosol] + Gly glu L [extracellular space] + H2O [cytosol] -> ADP [cytosol] + Gly glu L [cytosol] + H+ [cytosol] + Phosphate [cytosol]. Dipeptide transport via ABC system  gly glu, encoded by k141_149_38 and k141_237_6.
- ATP [cytosol] + H2O [cytosol] + Met L ala L C8H16N2O3S [extracellular space] -> ADP [cytosol] + H+ [cytosol] + Met L ala L C8H16N2O3S [cytosol] + Phosphate [cytosol]. Dipeptide transport via ABC system  met ala, encoded by k141_149_38 and k141_237_6.
- ATP [cytosol] + Gly asp L [extracellular space] + H2O [cytosol] -> ADP [cytosol] + Gly asp L [cytosol] + H+ [cytosol] + Phosphate [cytosol]. Dipeptide transport via ABC system  gly asp, encoded by k141_149_38 and k141_237_6.
- ATP [cytosol] + Gly pro L C7H12N2O3 [extracellular space] + H2O [cytosol] -> ADP [cytosol] + Gly pro L C7H12N2O3 [cytosol] + H+ [cytosol] + Phosphate [cytosol]. Dipeptide transport via ABC system  gly pro L, encoded by k141_149_38 and k141_237_6.
- ATP [cytosol] + Cys Gly [extracellular space] + H2O [cytosol] -> ADP [cytosol] + Cys Gly [cytosol] + H+ [cytosol] + Phosphate [cytosol]. Dipeptide transport via ABC system  cgly, encoded by k141_149_38 and k141_237_6.
- Ala L glu L [extracellular space] + ATP [cytosol] + H2O [cytosol] -> ADP [cytosol] + Ala L glu L [cytosol] + H+ [cytosol] + Phosphate [cytosol]. Dipeptide transport via ABC system  ala glu, encoded by k141_149_38 and k141_237_6.
- ATP [cytosol] + Gly asn L [extracellular space] + H2O [cytosol] -> ADP [cytosol] + Gly asn L [cytosol] + H+ [cytosol] + Phosphate [cytosol]. Dipeptide transport via ABC system  gly asn, encoded by k141_149_38 and k141_237_6.
- 5'-deoxyribose [cytosol] -> 5'-deoxyribose [extracellular space]. 5-Deoxy-D-ribose transport by diffusion, no gene assigned.
- 5-Methylthio-5-deoxy-D-ribulose 1-phosphate [cytosol] -> 5-Methylthio-5-deoxy-D-ribulose 1-phosphate [extracellular space]. S-methyl-5-thio-D-ribose 1-phosphate transport via diffusion, no gene assigned.
- H+ [extracellular space] + D-Serine [extracellular space] -> H+ [cytosol] + D-Serine [cytosol]. D-serine transport via proton symport, encoded by k141_49_42.
- 1-deoxy-D-xylulose [extracellular space] <-> 1-deoxy-D-xylulose [periplasm]. 1-deoxy-d-xyluose transport, no gene assigned.
- ATP [cytosol] + Fe2+ [extracellular space] + H2O [cytosol] -> ADP [cytosol] + Fe2+ [cytosol] + H+ [cytosol] + Phosphate [cytosol]. Iron (II) transport via ABC system, encoded by k141_73_17 or k141_77_4 or (k141_77_4 and k141_77_5).
- ATP [cytosol] + Iron (Fe3+) [extracellular space] + H2O [cytosol] -> ADP [cytosol] + Iron (Fe3+) [cytosol] + H+ [cytosol] + Phosphate [cytosol]. Iron (III) transport via ABC system (EC 3.6.3.30), encoded by k141_105_53 or k141_73_103 or k141_73_16 or k141_73_17 or (k141_205_7 and k141_73_16) or (k141_73_103 and k141_73_16) or (k141_73_16 and k141_73_17).
- ATP [cytosol] + 2 Citrate [extracellular space] + Iron (Fe3+) [extracellular space] + H2O [cytosol] -> ADP [cytosol] + 2 Citrate [cytosol] + Iron (Fe3+) [cytosol] + H+ [cytosol] + Phosphate [cytosol]. Iron  III  dicitrate transport via ABC system, encoded by k141_73_16 or k141_73_17 or (k141_73_16 and k141_73_17) or (k141_73_15 and k141_73_16 and k141_73_17).
- Formate [extracellular space] + H+ [extracellular space] -> Formate [cytosol] + H+ [cytosol]. Formate transport in via proton symport, encoded by k141_186_15.
- D-Fructose [extracellular space] + Phosphoenolpyruvate [cytosol] -> D-Fructose 1-phosphate [cytosol] + Pyruvate [cytosol]. D-fructose transport via PEP:Pyr PTS, encoded by k141_125_99 or k141_14_62.
- Fumarate [extracellular space] + H+ [extracellular space] -> Fumarate [cytosol] + H+ [cytosol]. Fumarate reversible transport via symport, encoded by k141_114_5 or k141_50_2.
- D-Galactarate [extracellular space] <-> D-Galactarate [cytosol]. D-Galactarate transport (transport mechanism unknown - evidence from biolog data), no gene assigned.
- Galactitol [extracellular space] + Phosphoenolpyruvate [cytosol] -> Galactitol 1-phosphate [cytosol] + Pyruvate [cytosol]. Galactitol transport via PEP:Pyr PTS, encoded by k141_14_62.
- D-Galactose [extracellular space] + H+ [extracellular space] -> D-Galactose [cytosol] + H+ [cytosol]. D galactose transport in via proton symport, encoded by k141_246_12.
- D-Glucosamine [extracellular space] + Phosphoenolpyruvate [cytosol] -> D-Glucosamine 6-phosphate [cytosol] + Pyruvate [cytosol]. D-glucosamine transport via PEP:Pyr PTS, encoded by k141_14_62.
- ATP [cytosol] + D-Glucose [extracellular space] + H2O [cytosol] -> ADP [cytosol] + D-Glucose [cytosol] + H+ [cytosol] + Phosphate [cytosol]. D-glucose transport via ABC system (EC 3.6.3.17), encoded by k141_14_37.
- D-Glucose [extracellular space] + Phosphoenolpyruvate [cytosol] -> D-Glucose 6-phosphate [cytosol] + Pyruvate [cytosol]. D-glucose transport via PEP:Pyr PTS, encoded by k141_14_62.
- ATP [cytosol] + L-Glutamine [extracellular space] + H2O [cytosol] -> ADP [cytosol] + L-Glutamine [cytosol] + H+ [cytosol] + Phosphate [cytosol]. L-glutamine transport via ABC system (EC 3.6.3.21), encoded by k141_149_78 or k141_150_35 or k141_182_142 or k141_182_143 or k141_184_16 or (k141_182_143 and k141_32_6) or (k141_125_92 and k141_14_79 and k141_150_34) or (k141_150_34 and k141_150_36 and k141_49_23) or (k141_182_141 and k141_182_142 and k141_182_143).
- ATP [cytosol] + L-Glutamate [extracellular space] + H2O [cytosol] -> ADP [cytosol] + L-Glutamate [cytosol] + H+ [cytosol] + Phosphate [cytosol]. L-glutamate transport via ABC system (EC 3.6.3.21), encoded by k141_125_92 or k141_150_35 or k141_182_142 or k141_182_143 or k141_184_16 or (k141_182_142 and k141_49_23).
- L-Glutamate [extracellular space] + H+ [extracellular space] -> L-Glutamate [cytosol] + H+ [cytosol]. L glutamate transport via proton symport  reversible, encoded by k141_114_5 or k141_150_71 or k141_188_13.
- L-Glutamate [extracellular space] + Sodium [extracellular space] -> L-Glutamate [cytosol] + Sodium [cytosol]. Na+/glutamate symport, encoded by k141_114_5 or k141_132_19 or k141_148_46 or k141_150_71 or k141_188_13.
- ATP [cytosol] + Glycine betaine [extracellular space] + H2O [cytosol] -> ADP [cytosol] + Glycine betaine [cytosol] + H+ [cytosol] + Phosphate [cytosol]. Glycine betaine transport via ABC system, encoded by k141_126_29 or k141_126_71 or k141_184_24 or k141_73_51 or (k141_126_29 and k141_184_24).
- ATP [cytosol] + Glycerol 3-phosphate [extracellular space] + H2O [cytosol] -> ADP [cytosol] + Glycerol 3-phosphate [cytosol] + H+ [cytosol] + Phosphate [cytosol]. Sn-Glycerol 3-phosphate transport via ABC system (EC 3.6.3.20), encoded by k141_14_37.
- ATP [cytosol] + Glycine [periplasm] + H2O [cytosol] -> ADP [cytosol] + Glycine [cytosol] + H+ [cytosol] + Phosphate [cytosol]. Glycine transport via ABC system, encoded by (k141_125_97 and k141_184_13) or (k141_125_92 and k141_14_79 and k141_14_80 and k141_14_81).
- ATP [cytosol] + Reduced glutathione [extracellular space] + H2O [cytosol] -> ADP [cytosol] + Reduced glutathione [cytosol] + H+ [cytosol] + Phosphate [cytosol]. Glutathione transport, encoded by k141_149_40 or (k141_149_38 and k141_149_40) or (k141_150_34 and k141_150_35) or (k141_150_34 and k141_49_23).
- Hydrogen sulfide [cytosol] <-> Hydrogen sulfide [extracellular space]. H2s transport (diffusion), spontaneous (no gene).
- ATP [cytosol] + H2O [cytosol] + Protoheme [extracellular space] -> ADP [cytosol] + H+ [cytosol] + Protoheme [cytosol] + Phosphate [cytosol]. Heme transport via ABC system (EC 3.6.3.41), encoded by k141_73_103.
- ATP [cytosol] + H2O [cytosol] + L-Histidine [extracellular space] -> ADP [cytosol] + H+ [cytosol] + L-Histidine [cytosol] + Phosphate [cytosol]. L-histidine transport via ABC system (EC 3.6.3.21), encoded by k141_150_34 or k141_150_35 or k141_182_142 or k141_182_143 or k141_184_16 or k141_49_23.
- 4-Amino-5-hydroxymethyl-2-methylpyrimidine [extracellular space] + ATP [cytosol] + H2O [cytosol] -> 4-Amino-5-hydroxymethyl-2-methylpyrimidine [cytosol] + ADP [cytosol] + H+ [cytosol] + Phosphate [cytosol]. Hydroxymethl pyrimidine phosphate ABC transport, encoded by k141_150_28 or k141_80_8.
- Sodium [extracellular space] + Succinate [extracellular space] -> Sodium [cytosol] + Succinate [cytosol]. Na+/succinate symporter, encoded by k141_73_12.
- ATP [cytosol] + H2O [cytosol] + L-Isoleucine [extracellular space] -> ADP [cytosol] + H+ [cytosol] + L-Isoleucine [cytosol] + Phosphate [cytosol]. L-isoleucine transport via ABC system, encoded by k141_150_35 or k141_182_142 or k141_182_143 or k141_184_16 or (k141_125_97 and k141_182_146).
- H+ [extracellular space] + L-Isoleucine [extracellular space] -> H+ [cytosol] + L-Isoleucine [cytosol]. L isoleucine reversible transport via proton symport, encoded by k141_126_12 or (k141_126_11 and k141_126_12).
- ATP [cytosol] + H2O [cytosol] + Myo-Inositol [extracellular space] -> ADP [cytosol] + H+ [cytosol] + Myo-Inositol [cytosol] + Phosphate [cytosol]. Inositol transport in via ABC transport, encoded by k141_105_53.
- ATP [cytosol] + H2O [cytosol] + Lactose [extracellular space] -> ADP [cytosol] + H+ [cytosol] + Lactose [cytosol] + Phosphate [cytosol]. Lactose transport via ABC system (import), encoded by k141_149_39.
- L-Cysteate [extracellular space] + ATP [cytosol] + H2O [cytosol] -> L-Cysteate [cytosol] + ADP [cytosol] + H+ [cytosol] + Phosphate [cytosol]. Cysteate transport via ABC system, encoded by k141_73_51 and k141_73_52.
- ATP [cytosol] + H2O [cytosol] + L-Leucine [extracellular space] -> ADP [cytosol] + H+ [cytosol] + L-Leucine [cytosol] + Phosphate [cytosol]. L-leucine transport via ABC system, encoded by k141_150_35 or k141_182_142 or k141_182_143 or k141_184_16 or (k141_125_97 and k141_182_146).
- H+ [extracellular space] + L-Leucine [extracellular space] -> H+ [cytosol] + L-Leucine [cytosol]. L leucine reversible transport via proton symport, encoded by k141_126_12 or k141_150_75 or (k141_126_11 and k141_126_12).
- H+ [extracellular space] + L-Lactate [cytosol] -> H+ [cytosol] + L-Lactate [extracellular space]. L LACt3, encoded by k141_125_84.
- ATP [cytosol] + H2O [cytosol] + Maltoheptaose [extracellular space] -> ADP [cytosol] + H+ [cytosol] + Maltoheptaose [cytosol] + Phosphate [cytosol]. MALTHPabc, encoded by k141_14_37.
- ATP [cytosol] + H2O [cytosol] + Maltose [extracellular space] -> ADP [cytosol] + H+ [cytosol] + Maltose [cytosol] + Phosphate [cytosol]. Maltose transport via ABC system (EC 3.6.3.19), encoded by k141_14_37.
- Maltose [extracellular space] + Phosphoenolpyruvate [cytosol] -> Maltose 6'-phosphate [cytosol] + Pyruvate [cytosol]. Maltose transport via PEP:Pyr PTS, encoded by k141_14_62.
- 2 H+ [extracellular space] + L-Lactate [cytosol] + L-Malate [extracellular space] + Sodium [cytosol] -> 2 H+ [cytosol] + L-Lactate [extracellular space] + L-Malate [cytosol] + Sodium [extracellular space]. Malate HNa lactate antiporter, encoded by k141_238_19.
- H+ [extracellular space] + L-Malate [extracellular space] -> H+ [cytosol] + L-Malate [cytosol]. L malate reversible transport via proton symport, encoded by k141_104_12 or k141_114_5 or k141_50_2.
- L-Malate [extracellular space] + Sodium [extracellular space] -> L-Malate [cytosol] + Sodium [cytosol]. Namalate symporter, encoded by k141_50_2 or k141_73_12.
- L-Malate [extracellular space] + Sodium [extracellular space] -> L-Malate [periplasm] + Sodium [periplasm]. Na+/malate symporter, encoded by k141_50_2.
- H+ [extracellular space] + D-Mannose 1-phosphate [extracellular space] <-> H+ [cytosol] + D-Mannose 1-phosphate [cytosol]. MAN1P transport inout via proton symport, no gene assigned.
- D-Mannose [extracellular space] + Phosphoenolpyruvate [cytosol] -> D-Mannose 6-phosphate [cytosol] + Pyruvate [cytosol]. D-mannose transport via PEP:Pyr PTS, encoded by k141_14_62.
- ATP [cytosol] + H2O [cytosol] + D-Methionine [extracellular space] -> ADP [cytosol] + H+ [cytosol] + D-Methionine [cytosol] + Phosphate [cytosol]. D-methionine transport via ABC system, encoded by (k141_126_71 and k141_126_72) or (k141_150_35 and k141_182_142) or (k141_126_71 and k141_126_72 and k141_150_55) or (k141_126_71 and k141_126_72 and k141_150_77) or (k141_126_71 and k141_126_72 and k141_150_76 and k141_150_77).
- ATP [cytosol] + H2O [cytosol] + L-Methionine Sulfoxide [extracellular space] -> ADP [cytosol] + H+ [cytosol] + L-Methionine Sulfoxide [cytosol] + Phosphate [cytosol]. L-Methionine S-oxide transport via ABC system, encoded by k141_126_71 and k141_150_77.
- ATP [cytosol] + H2O [cytosol] + L-methionine-R-sulfoxide [extracellular space] -> ADP [cytosol] + H+ [cytosol] + L-methionine-R-sulfoxide [cytosol] + Phosphate [cytosol]. L-Methionine R-oxide transport via ABC system, encoded by k141_126_71 and k141_150_77.
- ATP [cytosol] + H2O [cytosol] + L methionine R oxide [extracellular space] -> ADP [cytosol] + H+ [cytosol] + L methionine R oxide [cytosol] + Phosphate [cytosol]. L methionine R oxide transport via ABC system, encoded by (k141_150_35 and k141_182_142) or (k141_126_71 and k141_126_72 and k141_150_77).
- ATP [cytosol] + H2O [cytosol] + L Methionine S oxide [extracellular space] -> ADP [cytosol] + H+ [cytosol] + L Methionine S oxide [cytosol] + Phosphate [cytosol]. L methionine S oxide transport via ABC system, encoded by (k141_150_35 and k141_182_142) or (k141_126_71 and k141_126_72 and k141_150_77).
- ATP [cytosol] + H2O [cytosol] + L-Methionine [extracellular space] -> ADP [cytosol] + H+ [cytosol] + L-Methionine [cytosol] + Phosphate [cytosol]. L-methionine transport via ABC system, encoded by k141_150_35 or k141_182_142 or k141_182_143 or k141_184_16 or (k141_126_71 and k141_126_72) or (k141_126_71 and k141_150_55) or (k141_126_71 and k141_238_18) or (k141_150_35 and k141_182_142) or (k141_126_71 and k141_126_72 and k141_150_55) or (k141_126_71 and k141_126_72 and k141_150_77).
- Fumarate [extracellular space] + Sodium [extracellular space] -> Fumarate [cytosol] + Sodium [cytosol]. Na+/fumarate symporter, encoded by k141_73_12.
- Magnesium [cytosol] <-> Magnesium [extracellular space]. Magnesium transport in/out via permease (no H+), encoded by k141_14_12 or k141_49_64.
- D-Mannitol [extracellular space] + Phosphoenolpyruvate [cytosol] -> D-Mannitol 1-phosphate [cytosol] + Pyruvate [cytosol]. Mannitol transport via PEP:Pyr PTS, encoded by k141_125_99 or k141_14_62.
- ATP [cytosol] + H2O [cytosol] + Manganese [extracellular space] -> ADP [cytosol] + H+ [cytosol] + Manganese [cytosol] + Phosphate [cytosol]. Manganese transport via ABC system (EC 3.6.3.35), encoded by k141_125_73 or k141_150_23 or k141_238_10 or k141_73_17 or k141_80_8.
- ATP [cytosol] + H2O [cytosol] + Molybdate [extracellular space] -> ADP [cytosol] + H+ [cytosol] + Molybdate [cytosol] + Phosphate [cytosol]. Molybdate transport via ABC system (EC 3.6.3.29), encoded by k141_182_146 or k141_49_75 or k141_49_76 or (k141_148_41 and k141_182_146) or (k141_148_41 and k141_49_75) or (k141_148_41 and k141_182_146 and k141_49_76) or (k141_148_41 and k141_49_75 and k141_49_76).
- ATP [cytosol] + H2O [cytosol] + Methanesulfonate [extracellular space] -> ADP [cytosol] + H+ [cytosol] + Methanesulfonate [cytosol] + Phosphate [cytosol]. Methanesulfonate transport via ABC system, encoded by k141_73_51 and k141_73_52.
- Potassium [periplasm] + Sodium [periplasm] -> Potassium [cytosol] + Sodium [cytosol]. Potassium/sodium symport system (periplasm), encoded by k141_17_2.
- Potassium [extracellular space] <-> Potassium [cytosol]. Potassium transport via uniport (facilitated diffusion), encoded by k141_14_67.
- Potassium [cytosol] + Ammonium [extracellular space] -> Potassium [extracellular space] + Ammonium [cytosol]. Ammonium transport out via K+ antiport, encoded by k141_126_9.
- Cadmium [cytosol] + H+ [extracellular space] + Potassium [extracellular space] -> Cadmium [extracellular space] + H+ [cytosol] + Potassium [cytosol]. Cadminum transport out via antiport, encoded by k141_148_29.
- H+ [extracellular space] + Potassium [extracellular space] + Zinc [cytosol] -> H+ [cytosol] + Potassium [cytosol] + Zinc [extracellular space]. Zinc transport out via antiport, encoded by k141_148_29.
- ATP [cytosol] + H2O [cytosol] + Zinc [extracellular space] -> ADP [cytosol] + H+ [cytosol] + Phosphate [cytosol] + Zinc [cytosol]. Zinc transport via ABC system (EC 3.6.3.5), encoded by k141_132_9 or k141_14_7 or k141_238_10.
- 2 H+ [extracellular space] + Sodium [cytosol] -> 2 H+ [cytosol] + Sodium [extracellular space]. Sodium proton antiporter (H:NA is 2), encoded by k141_238_19.
- H+ [periplasm] + Ammonium [periplasm] -> H+ [cytosol] + Ammonium [cytosol]. Ammonia ireversible transport (periplasm), encoded by k141_126_9.
- H+ [periplasm] + Octadecenoate (n-C18:1) [periplasm] -> H+ [cytosol] + Octadecenoate (n-C18:1) [cytosol]. Octadecenoate transport via proton symport, no gene assigned.
- ATP [cytosol] + H2O [cytosol] + Phosphate [extracellular space] -> ADP [cytosol] + H+ [cytosol] + 2 Phosphate [cytosol]. Phosphate transport via ABC system (EC 3.6.3.27), encoded by k141_132_14 or k141_132_15 or k141_132_16 or k141_132_17 or (k141_132_15 and k141_132_17) or (k141_132_14 and k141_132_15 and k141_132_17) or (k141_132_15 and k141_132_16 and k141_132_17) or (k141_132_14 and k141_132_15 and k141_132_16 and k141_132_17).
- Propanoyl phosphate [extracellular space] <-> Propanoyl phosphate [cytosol]. Propanoyl phosphate transport (transport mechanism unknown - evidence from biolog data), no gene assigned.
- ATP [cytosol] + H2O [cytosol] + Diphosphate [extracellular space] -> ADP [cytosol] + H+ [cytosol] + Phosphate [cytosol] + Diphosphate [cytosol]. Diphosphate transport in via ABC system, encoded by k141_132_15 and k141_132_17.
- ATP [cytosol] + H2O [cytosol] + Proline-histidine-glutamine tripeptide [extracellular space] -> ADP [cytosol] + H+ [cytosol] + Phosphate [cytosol] + Proline-histidine-glutamine tripeptide [cytosol]. Tripeptide Opp3 transport, encoded by k141_237_6 and k141_237_7.
- ATP [cytosol] + H2O [cytosol] + L-Proline [extracellular space] -> ADP [cytosol] + H+ [cytosol] + Phosphate [cytosol] + L-Proline [cytosol]. L-proline transport via ABC system, encoded by k141_126_71 or k141_150_35 or k141_182_142 or k141_182_143 or k141_184_16 or k141_184_24 or k141_73_103.
- ATP [cytosol] + H2O [cytosol] + Putrescine [extracellular space] -> ADP [cytosol] + H+ [cytosol] + Phosphate [cytosol] + Putrescine [cytosol]. Putrescine transport via ABC system (EC 3.6.3.31), encoded by k141_105_53 or k141_182_146 or k141_206_10 or k141_206_26 or k141_73_51 or (k141_105_52 and k141_105_53) or (k141_105_52 and k141_150_23) or (k141_105_53 and k141_49_76).
- H+ [extracellular space] + Riboflavin C17H20N4O6 [extracellular space] -> H+ [cytosol] + Riboflavin C17H20N4O6 [cytosol]. Riboflavin transport in via proton symport, encoded by k141_184_16.
- L-Rhamnose [extracellular space] <-> L-Rhamnose [cytosol]. L-Rhamnose transport (transport mechanism unknown - evidence from biolog data), no gene assigned.
- ATP [cytosol] + H2O [cytosol] + L-Rhamnose [extracellular space] -> ADP [cytosol] + H+ [cytosol] + Phosphate [cytosol] + L-Rhamnose [cytosol]. L-rhamnose transport (ATP-dependent), encoded by k141_237_5 and k141_237_6 and k141_237_7.
- ATP [cytosol] + H2O [cytosol] + Serine-glutamine-glycine tripeptide [extracellular space] -> ADP [cytosol] + H+ [cytosol] + Phosphate [cytosol] + Serine-glutamine-glycine tripeptide [cytosol]. Tripeptide transport, encoded by k141_237_6 and k141_237_7.
- ATP [cytosol] + H2O [cytosol] + L-Serine [periplasm] -> ADP [cytosol] + H+ [cytosol] + Phosphate [cytosol] + L-Serine [cytosol]. L-serine transport via ABC system (periplasm), encoded by k141_125_97 and k141_184_13.
- ATP [cytosol] + H2O [cytosol] + Iron bound extracellular staphyloferrin B [extracellular space] -> ADP [cytosol] + Fe2+ [cytosol] + H+ [cytosol] + Phosphate [cytosol] + Staphyloferrin B [cytosol]. Siderophore Mediated Iron Acquisition: Staphyloferrin A transport via ABC, encoded by k141_73_17.
- Staphyloferrin B [cytosol] -> Staphyloferrin B [extracellular space]. STFRNBt, no gene assigned.
- ATP [cytosol] + H2O [cytosol] + Iron bound extracellular staphyloferrin A [extracellular space] -> ADP [cytosol] + Fe2+ [cytosol] + H+ [cytosol] + Phosphate [cytosol] + Staphyloferrin A [cytosol]. Siderophore Mediated Iron Acquisition: Staphyloferrin B transport via ABC, encoded by k141_73_17.
- ATP [cytosol] + H2O [cytosol] + Staphyloferrin A [cytosol] -> ADP [cytosol] + H+ [cytosol] + Phosphate [cytosol] + Staphyloferrin A [extracellular space]. Siderophore Mediated Iron Acquisition: Staphyloferrin A export, encoded by k141_73_17.
- H+ [extracellular space] + Sulfate [extracellular space] -> H+ [cytosol] + Sulfate [cytosol]. Sulfate transport in via proton symport, encoded by k141_125_29.
- ATP [cytosol] + H2O [cytosol] + Spermidine [extracellular space] -> ADP [cytosol] + H+ [cytosol] + Phosphate [cytosol] + Spermidine [cytosol]. Spermidine transport via ABC system (EC 3.6.3.31), encoded by k141_105_53 or (k141_105_52 and k141_105_53) or (k141_105_52 and k141_150_23) or (k141_105_53 and k141_49_76).
- ATP [cytosol] + H2O [cytosol] + Sucrose [periplasm] -> ADP [cytosol] + H+ [cytosol] + Phosphate [cytosol] + Sucrose [cytosol]. Sucrose ABC transporter (periplasm), encoded by k141_105_53.
- Phosphoenolpyruvate [cytosol] + Sucrose [extracellular space] -> Pyruvate [cytosol] + Sucrose 6-phosphate [cytosol]. Sucrose transport via PEP:Pyr PTS, encoded by k141_14_62.
- ATP [cytosol] + H2O [cytosol] + Sulfate [extracellular space] -> ADP [cytosol] + H+ [cytosol] + Phosphate [cytosol] + Sulfate [cytosol]. Sulfate transport via ABC system (EC 3.6.3.25), encoded by k141_105_53 or k141_125_29 or k141_206_10 or (k141_148_41 and k141_182_146) or (k141_148_41 and k141_49_75) or (k141_49_75 and k141_49_76) or (k141_148_41 and k141_182_146 and k141_49_76) or (k141_148_41 and k141_49_75 and k141_49_76).
- Sulfur [extracellular space] <-> Sulfur [cytosol]. Sulfur diffusion, spontaneous (no gene).
- D-tartrate [extracellular space] <-> D-tartrate [cytosol]. D-tartrate transport (transport mechanism unknown - evidence from biolog data), no gene assigned.
- ATP [cytosol] + H2O [cytosol] + Taurine [extracellular space] -> ADP [cytosol] + H+ [cytosol] + Phosphate [cytosol] + Taurine [cytosol]. Taurine transport via ABC system (EC 3.6.3.36), encoded by k141_73_51 or (k141_206_10 and k141_206_11) or (k141_73_51 and k141_73_52) or (k141_206_10 and k141_206_11 and k141_73_50).
- ATP [cytosol] + H2O [cytosol] + Thiamin [extracellular space] -> ADP [cytosol] + H+ [cytosol] + Phosphate [cytosol] + Thiamin [cytosol]. Thiamine transport via ABC system, encoded by k141_150_28 or k141_80_8.
- Alpha,alpha'-Trehalose 6-phosphate [extracellular space] <-> Alpha,alpha'-Trehalose 6-phosphate [cytosol]. Alpha,alpha'-Trehalose 6-phosphate transport (transport mechanism unknown - evidence from biolog data), no gene assigned.
- ATP [cytosol] + H2O [cytosol] + Trehalose [extracellular space] -> ADP [cytosol] + H+ [cytosol] + Phosphate [cytosol] + Trehalose [cytosol]. Trehalose  transport via ABC system, encoded by k141_14_37.
- Phosphoenolpyruvate [cytosol] + Trehalose [extracellular space] -> Pyruvate [cytosol] + Alpha,alpha'-Trehalose 6-phosphate [cytosol]. Trehalose transport via PEP:Pyr PTS (EC 2.7.1.69), encoded by k141_14_62.
- ATP [cytosol] + H2O [cytosol] + Thiosulfate [extracellular space] -> ADP [cytosol] + H+ [cytosol] + Phosphate [cytosol] + Thiosulfate [cytosol]. Thiosulfate transport via ABC system (EC 3.6.3.25), encoded by (k141_148_41 and k141_182_146) or (k141_148_41 and k141_49_75) or (k141_49_75 and k141_49_76) or (k141_148_41 and k141_182_146 and k141_49_76) or (k141_148_41 and k141_49_75 and k141_49_76).
- Trithionate [extracellular space] -> Trithionate [periplasm]. Trithionate transport, no gene assigned.
- H+ [extracellular space] + Urate [extracellular space] -> H+ [cytosol] + Urate [cytosol]. Urate permease, encoded by k141_125_103.
- H+ [extracellular space] + Uracil [extracellular space] -> H+ [cytosol] + Uracil [cytosol]. Uracil transport in via proton symport, encoded by k141_125_103.
- ATP [cytosol] + H2O [cytosol] + L-Valine [extracellular space] -> ADP [cytosol] + H+ [cytosol] + Phosphate [cytosol] + L-Valine [cytosol]. L-valine transport via ABC system, encoded by k141_150_35 or k141_182_142 or k141_182_143 or k141_184_16 or (k141_125_97 and k141_182_146).
- H+ [extracellular space] + L-Valine [extracellular space] -> H+ [cytosol] + L-Valine [cytosol]. L valine reversible transport via proton symport, encoded by k141_126_12 or k141_150_75 or (k141_126_11 and k141_126_12).
- H+ [extracellular space] + Xanthine [extracellular space] -> H+ [cytosol] + Xanthine [cytosol]. Xanthine transport in via proton symport, encoded by k141_125_103.
- ATP [cytosol] + H2O [cytosol] + D-Xylose [extracellular space] -> ADP [cytosol] + H+ [cytosol] + Phosphate [cytosol] + D-Xylose [cytosol]. D-xylose transport via ABC system, encoded by k141_177_8 or (k141_237_6 and k141_237_7).
- H+ [extracellular space] + D-Xylose [extracellular space] -> H+ [cytosol] + D-Xylose [cytosol]. D-xylose transport in via proton symport, encoded by k141_246_12.
- Folate [extracellular space] -> Folate [cytosol]. Facilitated diffusion, encoded by k141_184_16.
- R Acetoin [extracellular space] + ATP [cytosol] + H2O [cytosol] -> R Acetoin [cytosol] + ADP [cytosol] + H+ [cytosol] + Phosphate [cytosol]. Acetoin transport via ABC system, encoded by k141_125_77 or (k141_125_76 and k141_125_77 and k141_150_23).
- R Acetoin [cytosol] + ATP [cytosol] + H2O [cytosol] -> R Acetoin [extracellular space] + ADP [cytosol] + H+ [cytosol] + Phosphate [cytosol]. Acetoin efflux  via ABC system, encoded by k141_125_76 and k141_125_77 and k141_150_23.
- ATP [cytosol] + Choline [extracellular space] + H2O [cytosol] -> ADP [cytosol] + Choline [cytosol] + H+ [cytosol] + Phosphate [cytosol]. Choline transport via ABC system, encoded by k141_126_29 or k141_126_71 or k141_184_24 or k141_73_51 or (k141_126_29 and k141_184_24).
- ATP [cytosol] + Choline [cytosol] + H2O [cytosol] -> ADP [cytosol] + Choline [extracellular space] + H+ [cytosol] + Phosphate [cytosol]. T00114b, encoded by k141_126_71.
- ATP [cytosol] + Copper [extracellular space] + H2O [cytosol] -> ADP [cytosol] + Copper [cytosol] + H+ [cytosol] + Phosphate [cytosol]. Copper transport via ABC system (EC 3.6.3.4), encoded by k141_154_41.
- ATP [cytosol] + Copper [cytosol] + H2O [cytosol] -> ADP [cytosol] + Copper [extracellular space] + H+ [cytosol] + Phosphate [cytosol]. Copper export via ATPase (EC 3.6.3.4), encoded by k141_154_41.
- ATP [cytosol] + H2O [cytosol] + Nickel [extracellular space] -> ADP [cytosol] + H+ [cytosol] + Nickel [cytosol] + Phosphate [cytosol]. Nickel transport via ABC system (EC 3.6.3.24), encoded by k141_126_72.
- Nickel [cytosol] <-> Nickel [extracellular space]. Nickel transport in/out via permease(noH+), no gene assigned.
- H+ [extracellular space] + Nitrite [extracellular space] -> H+ [cytosol] + Nitrite [cytosol]. Nitrite transport in via proton symport, reversible, encoded by k141_186_15.
- H+ [extracellular space] + Nitrite [cytosol] -> H+ [cytosol] + Nitrite [extracellular space]. Nitrite transport out via proton antiport, encoded by k141_186_15.
- ATP [cytosol] + H2O [cytosol] + D-Ribose [extracellular space] -> ADP [cytosol] + H+ [cytosol] + Phosphate [cytosol] + D-Ribose [cytosol]. D-ribose transport via ABC system (EC 3.6.3.17), encoded by k141_10_11 or k141_14_37 or k141_177_8.
- ATP [cytosol] + H2O [cytosol] + D-Ribose [cytosol] -> ADP [cytosol] + H+ [cytosol] + Phosphate [cytosol] + D-Ribose [extracellular space]. D ribose transport out via ABC system, encoded by k141_177_8.